Butanoate metabolism in Chlamydia trachomatis L1/115
Subsystem of Path2Models BMID000000142398, a genome-scale metabolic model of Chlamydia trachomatis L1/115. It holds 5 reactions and 7 genes.
The model assigns no subsystems; reactions are grouped by the KEGG pathway of their KEGG reaction, so a group may be only a fragment of its pathway. Arrows are two-way because the pipeline did not curate directions.

reaction | equation | compartment | EC | gene rule | PMID
Succinate:ubiquinone oxidoreductase | succinate(2-) + Ubiquinone <-> Ubiquinol + fumarate(2-) | intracellular | 1.3.5.1 | L1115_00619 or L1115_00620 or L1115_00621 | -
butanal:NADP+ oxidoreductase (CoA-acylating) | H(+) + butanoyl-CoA + NADPH <-> butanal + CoA + NADP(+) | intracellular | 1.2.1.10, 1.2.1.57 | - | -
R03545 | H(+) + butanal + NADPH <-> butan-1-ol + NADP(+) | intracellular | 1.1.1.- | - | -
Acetyl-CoA:formate C-acetyltransferase | CoA + pyruvate <-> acetyl-CoA(4-) + formate | intracellular | 1.97.1.4, 2.3.1.54 | L1115_00251 or L1115_00252 or L1115_00253 or L1115_00585 | -
pyruvate:ferredoxin 2-oxidoreductase (CoA-acetylating) | H(+) + CO(2) + reduced ferredoxin + acetyl-CoA(4-) <-> CoA + oxidized ferredoxin + pyruvate | intracellular | 1.2.7.-, 1.2.7.1 | L1115_00251 or L1115_00252 or L1115_00253 or L1115_00585 | -

Genes: L1115_00251, L1115_00252, L1115_00253, L1115_00585, L1115_00619, L1115_00620, L1115_00621